A KEGG organism pathway
Organism: Marinobacter sp. MMG032 (Prokaryotes > Bacteria > other Gammaproteobacteria > Marinobacter)
Derived from the reference map by orthology, which does not show that the pathway is active here.
Only part of this genome's gene assignments is listed here.

Reactions:
Cyclohexane-1-carbonyl-CoA => Cyclohex-1-ene-1-carbonyl-CoA. Cyclohexane-1-carbonyl-CoA + Acceptor <=> Cyclohex-1-ene-1-carbonyl-CoA + Reduced acceptor (R05619, EC 1.3.-.-). Catalysed by cyclohexanecarboxyl-CoA dehydrogenase: aliB (ABNF92_08800).
Catechol => 2-Hydroxymuconate semialdehyde. Catechol + Oxygen <=> 2-Hydroxymuconate semialdehyde (R00816, EC 1.13.11.2). Catalysed by catechol 2,3-dioxygenase: ABNF92_03765.
2-Hydroxy-2,4-pentadienoate => 4-Hydroxy-2-oxopentanoate. 2-Hydroxy-2,4-pentadienoate + H2O <=> 4-Hydroxy-2-oxopentanoate (R02601, EC 4.2.1.80). Catalysed by 2-oxopent-4-enoate/cis-2-oxohex-4-enoate hydratase: dmpE (ABNF92_03750), dmpE (ABNF92_09340).
4-Hydroxy-2-oxopentanoate => Acetaldehyde + Pyruvate. Acetaldehyde + Pyruvate <=> 4-Hydroxy-2-oxopentanoate (R00750, EC 4.1.3.39). Catalysed by 4-hydroxy 2-oxovalerate aldolase: dmpG (ABNF92_03740), dmpG (ABNF92_09330).
Acetaldehyde <=> Acetyl-CoA. Acetaldehyde + CoA + NAD+ <=> Acetyl-CoA + NADH + H+ (R00228, EC 1.2.1.10). Catalysed by acetaldehyde dehydrogenase: ABNF92_03745.
gamma-Oxalocrotonate => 2-Hydroxy-2,4-pentadienoate. gamma-Oxalocrotonate <=> 2-Hydroxy-2,4-pentadienoate + CO2 (R02602, EC 4.1.1.77). Catalysed by 2-oxo-3-hexenedioate decarboxylase: dmpH (ABNF92_03735), dmpH (ABNF92_09325).
3-Oxoadipyl-CoA => Succinyl-CoA + Acetyl-CoA. Succinyl-CoA + Acetyl-CoA <=> CoA + 3-Oxoadipyl-CoA (R00829, EC 2.3.1.174). Catalysed by 3-oxoadipyl-CoA thiolase: pcaF (ABNF92_15820).
4-Hydroxybenzoyl-CoA => 4-Hydroxybenzoate. 4-Hydroxybenzoyl-CoA + H2O <=> 4-Hydroxybenzoate + CoA (R01301, EC 3.1.2.23). Catalysed by 4-hydroxybenzoyl-CoA thioesterase: ABNF92_19095.
3-Hydroxypimeloyl-CoA => 3-Oxopimeloyl-CoA. 3-Hydroxypimeloyl-CoA + NAD+ <=> 3-Oxopimeloyl-CoA + NADH + H+ (R05305, EC 1.1.1.35). Catalysed by 3-hydroxyacyl-CoA dehydrogenase / enoyl-CoA hydratase / 3-hydroxybutyryl-CoA epimerase: ABNF92_03275; 3-hydroxyacyl-CoA dehydrogenase / enoyl-CoA hydratase / 3-hydroxybutyryl-CoA epimerase / enoyl-CoA isomerase: fadB (ABNF92_01830).
Crotonoyl-CoA => (S)-3-Hydroxybutanoyl-CoA. (S)-3-Hydroxybutanoyl-CoA <=> Crotonoyl-CoA + H2O (R03026, EC 4.2.1.17). Catalysed by 3-hydroxyacyl-CoA dehydrogenase / enoyl-CoA hydratase / 3-hydroxybutyryl-CoA epimerase: ABNF92_03275; 3-hydroxyacyl-CoA dehydrogenase / enoyl-CoA hydratase / 3-hydroxybutyryl-CoA epimerase / enoyl-CoA isomerase: fadB.
(S)-3-Hydroxybutanoyl-CoA => Acetoacetyl-CoA. (S)-3-Hydroxybutanoyl-CoA + NADP+ <=> Acetoacetyl-CoA + NADPH + H+ (R01976, EC 1.1.1.157). Catalysed by 3-hydroxybutyryl-CoA dehydrogenase: paaH (ABNF92_15830).
Acetoacetyl-CoA => Acetyl-CoA. 2 Acetyl-CoA <=> CoA + Acetoacetyl-CoA (R00238, EC 2.3.1.9). Catalysed by acetyl-CoA C-acetyltransferase: ABNF92_01230.
3-Sulfocatechol => 2-Hydroxymuconate. 3-Sulfocatechol + Oxygen + H2O <=> 2-Hydroxymuconate + Sulfite (R07795, EC 1.13.11.2). Catalysed by catechol 2,3-dioxygenase: ABNF92_03765.
Benzoate => (1R,6S)-1,6-Dihydroxycyclohexa-2,4-diene-1-carboxylate. Benzoate + NADH + H+ + Oxygen <=> (1R,6S)-1,6-Dihydroxycyclohexa-2,4-diene-1-carboxylate + NAD+ (R05621, EC 1.14.12.10). Catalysed by benzoate/toluate 1,2-dioxygenase reductase component: benC (ABNF92_03780).
Benzoate => (1R,6S)-1,6-Dihydroxycyclohexa-2,4-diene-1-carboxylate. Benzoate + NADPH + H+ + Oxygen <=> (1R,6S)-1,6-Dihydroxycyclohexa-2,4-diene-1-carboxylate + NADP+ (R05622, EC 1.14.12.10). Catalysed by benzoate/toluate 1,2-dioxygenase reductase component: benC.

This pathway is Benzoate degradation - Marinobacter sp. MMG032.
KEGG pathway mamm00362
Class: Metabolism > Xenobiotics biodegradation and metabolism

Modules complete in this genome:
Benzoate degradation, benzoate => catechol / methylbenzoate => methylcatechol (M00551)
